Tropane, piperidine and pyridine alkaloid biosynthesis in Rhodobacter capsulatus (strain ATCC BAA-309 / NBRC 16581 / SB1003)
Subsystem of Path2Models BMID000000141391, a genome-scale metabolic model of Rhodobacter capsulatus (strain ATCC BAA-309 / NBRC 16581 / SB1003). It holds 4 reactions and 8 genes.
The model assigns no subsystems; reactions are grouped by the KEGG pathway of their KEGG reaction, so a group may be only a fragment of its pathway. Arrows are two-way because the pipeline did not curate directions.

- 2-oxoglutarate + L-phenylalanine <-> keto-phenylpyruvate + L-glutamate in the intracellular. L-Phenylalanine:2-oxoglutarate aminotransferase (EC 2.6.1.1, 2.6.1.24, 2.6.1.42, 2.6.1.5, 2.6.1.57, 2.6.1.58, 2.6.1.60, 2.6.1.7, 2.6.1.9), encoded by RCAP_RS16735 [RCAP_rcc03382] or hisC [RCAP_rcc02981] or RCAP_RS15360 [RCAP_rcc03107] or RCAP_RS07285 [RCAP_rcc01471] or RCAP_RS13260 [RCAP_rcc02677] or MetaCyc_GJIY_3432_MONOMER or MetaCyc_GJIY_1495_MONOMER or MetaCyc_GJIY_2713_MONOMER.
- pyruvate + L-phenylalanine <-> keto-phenylpyruvate + L-alanine zwitterion in the intracellular. L-phenylalanine:pyruvate aminotransferase (EC 2.6.1.58), encoded by RCAP_RS07285 [RCAP_rcc01471] or RCAP_RS13260 [RCAP_rcc02677] or hisC [RCAP_rcc02981] or RCAP_RS15360 [RCAP_rcc03107] or RCAP_RS16735 [RCAP_rcc03382].
- H(+) + H2O + L-1-piperideine-6-carboxylate <-> allysine zwitterion in the intracellular. (S)-2-Amino-6-oxohexanoate hydro-lyase (spontaneous) (EC 1.4.1.18), no gene assigned.
- H2O + L-lysinium(1+) + NAD(+) <-> H(+) + NADH(2-) + NH4(+) + allysine zwitterion in the intracellular. L-Lysine:NAD+ 6-oxidoreductase (deaminating) (EC 1.4.1.18), no gene assigned.

Genes: RCAP_RS16735, hisC, RCAP_RS15360, RCAP_RS07285, RCAP_RS13260, MetaCyc_GJIY_3432_MONOMER, MetaCyc_GJIY_1495_MONOMER, MetaCyc_GJIY_2713_MONOMER